A KEGG organism pathway
Organism: Ixodes scapularis (black-legged tick) (Eukaryotes > Animals > other Arthropods > Chelicerates)
Projected from a reference pathway through KEGG orthologs, so not all of it need apply to this organism.

Reaction sequence 1:
(1) ADP => dADP. dADP + Thioredoxin disulfide + H2O <=> Thioredoxin + ADP (R02017, EC 1.17.4.1). Catalysed by ribonucleoside-diphosphate reductase subunit M1: RnrL (8035592); ribonucleoside-diphosphate reductase subunit M2: RnrS (8027877).
(2) dADP <=> dATP. ATP + dADP <=> ADP + dATP (R01137, EC 2.7.4.6). Catalysed by nucleoside-diphosphate kinase: 115323850, 121835572, awd (8043249).
(3) New starting compound: GDP => dGDP. dGDP + Thioredoxin disulfide + H2O <=> GDP + Thioredoxin (R02019, EC 1.17.4.1). Catalysed by ribonucleoside-diphosphate reductase subunit M1: RnrL; ribonucleoside-diphosphate reductase subunit M2: RnrS.
(4) dGDP <=> dGTP. ATP + dGDP <=> ADP + dGTP (R01857, EC 2.7.4.6). Catalysed by nucleoside-diphosphate kinase: 115323850, 121835572, awd.
(5) New starting compound: CDP => dCDP. dCDP + Thioredoxin disulfide + H2O <=> Thioredoxin + CDP (R02024, EC 1.17.4.1). Catalysed by ribonucleoside-diphosphate reductase subunit M1: RnrL; ribonucleoside-diphosphate reductase subunit M2: RnrS.
(6) dCDP <=> dCTP. ATP + dCDP <=> ADP + dCTP (R02326, EC 2.7.4.6). Catalysed by nucleoside-diphosphate kinase: 115323850, 121835572, awd.
(7) New starting compound: UDP <=> dUDP. dUDP + Thioredoxin disulfide + H2O <=> Thioredoxin + UDP (R02018, EC 1.17.4.1). Catalysed by ribonucleoside-diphosphate reductase subunit M1: RnrL; ribonucleoside-diphosphate reductase subunit M2: RnrS.
(8) dUDP <=> dUTP. ATP + dUDP <=> ADP + dUTP (R02331, EC 2.7.4.6). Catalysed by nucleoside-diphosphate kinase: 115323850, 121835572, awd.

Reaction sequence 2:
(1) IMP => Xanthosine 5'-phosphate. IMP + NAD+ + H2O <=> Xanthosine 5'-phosphate + NADH + H+ (R01130, EC 1.1.1.205). Catalysed by IMP dehydrogenase: ras (8024599).
(2) Xanthosine 5'-phosphate => GMP. ATP + Xanthosine 5'-phosphate + Ammonia <=> AMP + Diphosphate + GMP (R01230, EC 6.3.5.2). Catalysed by GMP synthase (glutamine-hydrolysing): bur (8052995). Alternatively: ATP + Xanthosine 5'-phosphate + L-Glutamine + H2O <=> AMP + Diphosphate + GMP + L-Glutamate (R01231, EC 6.3.5.2). Catalysed by GMP synthase (glutamine-hydrolysing): bur.
(3) GMP <=> GDP. ATP + GMP <=> ADP + GDP (R00332, EC 2.7.4.8). Catalysed by guanylate kinase: 120835958.
(4) GDP <=> GTP. ATP + GDP <=> ADP + GTP (R00330, EC 2.7.4.6). Catalysed by nucleoside-diphosphate kinase: 115323850, 121835572, awd.

Reaction sequence 3 (genes listed for only part of it):
(1) UDP <=> dUDP. Reaction R02018 (RnrL, RnrS), as in step 7 of reaction sequence 1.
(2) dUDP <=> dUTP. Reaction R02331 (115323850, 121835572, awd), as in step 8 of reaction sequence 1.
(3) dUTP => dUMP. Reaction R02100. No gene is listed for this step.
(4) dUMP => dTMP. dUMP + 5,10-Methylenetetrahydrofolate <=> Dihydrofolate + dTMP (R02101, EC 2.1.1.45). Catalysed by thymidylate synthase: 8025720.
(5) dTMP => dTDP. Reaction R02094. No gene is listed for this step.
(6) dTDP <=> dTTP. ATP + dTDP <=> ADP + dTTP (R02093, EC 2.7.4.6). Catalysed by nucleoside-diphosphate kinase: 115323850, 121835572, awd.

Reaction sequence 4 (genes listed for only part of it):
(1) AMP => IMP. AMP + H2O <=> IMP + Ammonia (R00181, EC 3.5.4.6). Catalysed by AMP deaminase: 8032975.
(2) IMP => Inosine. IMP + H2O <=> Inosine + Orthophosphate (R01126, EC 3.1.3.5). Catalysed by 5'-nucleotidase: 8023329, 8027181, 8051813.
(3) From the substrate of step 1: AMP => Adenosine. AMP + H2O <=> Adenosine + Orthophosphate (R00183, EC 3.1.3.5). Catalysed by 5'-nucleotidase: 8023329, 8027181, 8051813.
(4) Adenosine => Inosine. Reaction R01560. No gene is listed for this step.
(5) Inosine <=> Hypoxanthine. Inosine + Orthophosphate <=> Hypoxanthine + alpha-D-Ribose 1-phosphate (R01863, EC 2.4.2.1). Catalysed by purine-nucleoside phosphorylase: 8043558.
(6) Hypoxanthine => Xanthine. Reaction R01768 or R01769. No gene is listed for this step.
(7) Xanthine => Urate. Reaction R02103 or R02107. No gene is listed for this step.

Reaction sequence 5 (genes listed for only part of it):
(1) IMP => N6-(1,2-Dicarboxyethyl)-AMP. Reaction R01135. No gene is listed for this step.
(2) N6-(1,2-Dicarboxyethyl)-AMP => AMP. N6-(1,2-Dicarboxyethyl)-AMP <=> Fumarate + AMP (R01083, EC 4.3.2.2). Catalysed by adenylosuccinate lyase: Adsl (8023165).
(3) AMP <=> ADP. ATP + AMP <=> 2 ADP (R00127, EC 2.7.4.3). Catalysed by adenylate kinase: 8029211; adenylate kinase: 8036787.
(4) ADP <=> ATP. ATP + NDP <=> ADP + Nucleoside triphosphate (R00331, EC 2.7.4.6). Catalysed by nucleoside-diphosphate kinase: 115323850, 121835572, awd.

Reaction sequence 6 (genes listed for only part of it):
(1) GMP => Guanosine. GMP + H2O <=> Guanosine + Orthophosphate (R01227, EC 3.1.3.5). Catalysed by 5'-nucleotidase: 8023329, 8027181, 8051813.
(2) Guanosine <=> Guanine. Guanosine + Orthophosphate <=> Guanine + alpha-D-Ribose 1-phosphate (R02147, EC 2.4.2.1). Catalysed by purine-nucleoside phosphorylase: 8043558.
(3) Guanine => Xanthine. Reaction R01676. No gene is listed for this step.
(4) Xanthine => Urate. Reaction R02103 or R02107. No gene is listed for this step.

Further reactions:
UDP <=> UTP. ATP + UDP <=> ADP + UTP (R00156, EC 2.7.4.6). Catalysed by nucleoside-diphosphate kinase: 115323850, 121835572, awd.
CTP <=> CDP. ATP + CDP <=> ADP + CTP (R00570, EC 2.7.4.6). Catalysed by nucleoside-diphosphate kinase: 115323850, 121835572, awd.
GMP => IMP. IMP + Ammonia + NADP+ <=> GMP + NADPH + H+ (R01134, EC 1.7.1.7). Catalysed by GMP reductase: 8031240.
dGMP => Deoxyguanosine. dGMP + H2O <=> Deoxyguanosine + Orthophosphate (R01968, EC 3.1.3.5, 3.1.3.89). Catalysed by 5'-nucleotidase: 8023329, 8027181, 8051813; 5'-deoxynucleotidase: 120846116.
Deoxyguanosine <=> Guanine. Deoxyguanosine + Orthophosphate <=> Guanine + 2-Deoxy-D-ribose 1-phosphate (R01969, EC 2.4.2.1). Catalysed by purine-nucleoside phosphorylase: 8043558.
dGMP <=> dGDP. ATP + dGMP <=> ADP + dGDP (R02090, EC 2.7.4.8). Catalysed by guanylate kinase: 120835958.
UMP => Uridine. UMP + H2O <=> Uridine + Orthophosphate (R00963, EC 3.1.3.5). Catalysed by 5'-nucleotidase: 8023329, 8027181, 8051813.
CMP => Cytidine. CMP + H2O <=> Cytidine + Orthophosphate (R00511, EC 3.1.3.5). Catalysed by 5'-nucleotidase: 8023329, 8027181, 8051813.
dCMP => dUMP. dCMP + H2O <=> dUMP + Ammonia (R01663, EC 3.5.4.12). Catalysed by dCMP deaminase: 115326488, 115331848.
dUMP => Deoxyuridine. dUMP + H2O <=> Deoxyuridine + Orthophosphate (R02102, EC 3.1.3.5, 3.1.3.89). Catalysed by 5'-nucleotidase: 8023329, 8027181, 8051813; 5'-deoxynucleotidase: 120846116.
dCMP => Deoxycytidine. dCMP + H2O <=> Deoxycytidine + Orthophosphate (R01664, EC 3.1.3.5, 3.1.3.89). Catalysed by 5'-nucleotidase: 8023329, 8027181, 8051813; 5'-deoxynucleotidase: 120846116.
dTMP => Thymidine. dTMP + H2O <=> Thymidine + Orthophosphate (R01569, EC 3.1.3.5, 3.1.3.89). Catalysed by 5'-nucleotidase: 8023329, 8027181, 8051813; 5'-deoxynucleotidase: 120846116.
Adenosine <=> AMP. ATP + Adenosine <=> ADP + AMP (R00185, EC 2.7.1.20). Catalysed by adenosine kinase: Adk2 (8037613).
Adenosine <=> Adenine. Adenosine + Orthophosphate <=> Adenine + alpha-D-Ribose 1-phosphate (R01561, EC 2.4.2.1). Catalysed by purine-nucleoside phosphorylase: 8043558.
Xanthosine 5'-phosphate => Xanthosine. Xanthosine 5'-phosphate + H2O <=> Xanthosine + Orthophosphate (R02719, EC 3.1.3.5). Catalysed by 5'-nucleotidase: 8023329, 8027181, 8051813.
Xanthosine <=> Xanthine. Xanthosine + Orthophosphate <=> Xanthine + alpha-D-Ribose 1-phosphate (R02297, EC 2.4.2.1). Catalysed by purine-nucleoside phosphorylase: 8043558.
dIDP <=> dITP. ATP + dIDP <=> ADP + dITP (R03530, EC 2.7.4.6). Catalysed by nucleoside-diphosphate kinase: 115323850, 121835572, awd.
2'-Deoxyinosine 5'-phosphate => Deoxyinosine. 2'-Deoxyinosine 5'-phosphate + H2O <=> Deoxyinosine + Orthophosphate (R12958, EC 3.1.3.5, 3.1.3.89). Catalysed by 5'-nucleotidase: 8023329, 8027181, 8051813; 5'-deoxynucleotidase: 120846116.
Deoxyinosine <=> Hypoxanthine. Deoxyinosine + Orthophosphate <=> Hypoxanthine + 2-Deoxy-D-ribose 1-phosphate (R02748, EC 2.4.2.1). Catalysed by purine-nucleoside phosphorylase: 8043558.
IDP <=> ITP. ATP + IDP <=> ADP + ITP (R00722, EC 2.7.4.6). Catalysed by nucleoside-diphosphate kinase: 115323850, 121835572, awd.
dAMP <=> dADP. ATP + dAMP <=> ADP + dADP (R01547, EC 2.7.4.3). Catalysed by adenylate kinase: 8029211; adenylate kinase: 8036787.
dAMP => Deoxyadenosine. dAMP + H2O <=> Deoxyadenosine + Orthophosphate (R02088, EC 3.1.3.5, 3.1.3.89). Catalysed by 5'-nucleotidase: 8023329, 8027181, 8051813; 5'-deoxynucleotidase: 120846116.
Deoxyadenosine <=> Adenine. Deoxyadenosine + Orthophosphate <=> Adenine + 2-Deoxy-D-ribose 1-phosphate (R02557, EC 2.4.2.1). Catalysed by purine-nucleoside phosphorylase: 8043558.

The pathway described above: Nucleotide metabolism - Ixodes scapularis (black-legged tick)
KEGG pathway isc01232
Class: Pathway map

Modules complete in this genome:
Guanine ribonucleotide biosynthesis, IMP => GDP,GTP (M00050)
Deoxyribonucleotide biosynthesis, ADP/GDP/CDP/UDP => dATP/dGTP/dCTP/dUTP (M00053)
